Glycine and Serine Metabolism in Scardovia inopinata JCM 12537
Subsystem of EMBL GEMs Scardovia inopinata JCM 12537, a genome-scale metabolic model of Scardovia inopinata JCM 12537. It holds 7 reactions and 4 genes.
The model file names no subsystems; reactions are grouped by the subsystem or pathway that their identifiers have in BiGG, VMH, KEGG or MetaCyc, so a group may be only a fragment of its pathway.

1. Glycerate kinase (GLYCK2), EC 2.7.1.31
   ATP + (R)-Glycerate -> D-Glycerate 2-phosphate + ADP + H+  (cytosol)
   Genes: WP_006292558.1

2. Phosphoserine phosphatase (L-serine) (PSP_L), EC 3.1.3.3
   H2O + O-Phospho-L-serine -> Phosphate + L-Serine  (cytosol)
   Genes: WP_006293751.1

3. L-serine deaminase (SERD_L), EC 4.3.1.19
   L-Serine -> Ammonium + Pyruvate  (cytosol)
   Genes: WP_006292482.1

4. Sarcosine oxidase (SARCOX), EC 1.5.3.1
   H2O + O2 + Sarcosine -> Formaldehyde + Glycine + Hydrogen peroxide  (cytosol)

5. Glycine C-acetyltransferase (GLYAT), EC 2.3.1.37
   Acetyl-CoA + Glycine <-> L-2-Amino-3-oxobutanoate + CoA  (cytosol)

6. D-serine deaminase (SERD_D), EC 4.3.1.18
   D-Serine -> Ammonium + Pyruvate  (cytosol)
   Genes: WP_006292482.1

7. L-threonine dehydrogenase (THRD), EC 1.1.1.103
   NAD+ + L-Threonine -> L-2-Amino-3-oxobutanoate + H+ + NADH  (cytosol)
   Genes: WP_006293257.1